AGORA2 Enterobacter mori 800721 17: Phenylalanine metabolism
Organism: Enterobacter mori 800721 17
15 reactions and 18 genes.

1. 3-deoxy-D-arabino-heptulosonate 7-phosphate synthetase (DDPA), EC 4.1.2.15
   D-Erythrose 4-phosphate + Water + Phosphoenolpyruvate => 2-Dehydro-3-deoxy-D-arabino-heptonate 7-phosphate + hydrogenphosphate  (cytosol)
   Genes: unknown gene and (CA284_RS21945 or CA284_RS10125 or CA284_RS20420) and unknown gene

2. 3-dehydroquinate synthase (DHQS), EC 4.2.3.4
   2-Dehydro-3-deoxy-D-arabino-heptonate 7-phosphate => 3-Dehydroquinate + hydrogenphosphate  (cytosol)
   Genes: CA284_RS07405

3. 3-dehydroquinate dehydratase, irreversible (DHQTi), EC 4.2.1.10
   3-Dehydroquinate => 3-Dehydroshikimate + Water  (cytosol)
   Genes: CA284_RS06385

4. shikimate dehydrogenase (SHK3Dr), EC 1.1.1.25
   3-Dehydroshikimate + proton + Nicotinamide adenine dinucleotide phosphate - reduced <=> Nicotinamide adenine dinucleotide phosphate + Shikimate  (cytosol)
   Genes: CA284_RS20775

5. shikimate kinase (SHKK), EC 2.7.1.71
   ATP + Shikimate => ADP + proton + Shikimate 5-phosphate  (cytosol)
   Genes: CA284_RS07400 or CA284_RS12985

6. 3-phosphoshikimate 1-carboxyvinyltransferase (PSCVT), EC 2.5.1.19
   Phosphoenolpyruvate + Shikimate 5-phosphate <=> 5-O-(1-Carboxyvinyl)-3-phosphoshikimate + hydrogenphosphate  (cytosol)
   Genes: CA284_RS05555

7. chorismate synthase (CHORS), EC 4.2.3.5
   5-O-(1-Carboxyvinyl)-3-phosphoshikimate => chorismate + hydrogenphosphate  (cytosol)
   Genes: CA284_RS01510

8. chorismate mutase (CHORM), EC 5.4.99.5
   chorismate => Prephenate  (cytosol)
   Genes: CA284_RS19795

9. L-arogenate:2-oxoglutarate aminotransferase (LARGNAT), EC 2.6.1.57
   L-Arogenate + Oxaloacetate <=> L-aspartate + Prephenate  (cytosol)
   Genes: CA284_RS07840

10. prephenate dehydratase (PPNDH), EC 4.2.1.51
   proton + Prephenate => Carbon dioxide + Water + keto-phenylpyruvate  (cytosol)
   Genes: CA284_RS20405

11. Phenylalanine Transaminase (PHETA1), EC 2.6.1.1, 2.6.1.42, 2.6.1.5, 2.6.1.57, 2.6.1.58, 2.6.1.9
   2-Oxoglutarate + L-phenylalanine <=> L-glutamate + keto-phenylpyruvate  (cytosol)
   Genes: CA284_RS07840 or (CA284_RS19590 and unknown gene)

12. Phenylpropanoate Dioxygenase (PPPNDO), EC 1.14.12.19
   proton + Nicotinamide adenine dinucleotide - reduced + O2 + Phenylpropanoate => cis-3-(3-carboxyethyl)-3,5-cyclohexadiene-1,2-diol + Nicotinamide adenine dinucleotide  (cytosol)
   Genes: CA284_RS17565 and unknown gene

13. Quinate:pyrroloquinoline-quinone 5-oxidoreductase (QUIDH), EC 1.1.99.25
   Pyrroloquinoline-quinone + Quinate => 3-Dehydroquinate + Reduced pyrroloquinoline-quinone  (cytosol)
   Genes: CA284_RS06535

14. Phenylacetaldehyde:NAD+ Oxidoreductase Phenylalanine Metabolism Styrene Degradation (r0545), EC 1.2.1.5
   Water + Nicotinamide adenine dinucleotide + phenylacetaldehyde => 2 proton + Nicotinamide adenine dinucleotide - reduced + phenylacetate  (cytosol)
   Genes: CA284_RS09015

15. Phenylacetate Coenzyme A Ligase (PACCOAL), EC 6.2.1.30
   ATP + Coenzyme A + phenylacetate => AMP + phenylacetyl-CoA(4-) + Diphosphate  (cytosol)
   Genes: CA284_RS09090

Genes: CA284_RS19795, CA284_RS01510, CA284_RS21945, CA284_RS10125, CA284_RS20420, CA284_RS07405, CA284_RS06385, CA284_RS07840, CA284_RS09090, CA284_RS19590, CA284_RS20405, CA284_RS17565, CA284_RS05555, CA284_RS06535, CA284_RS20775, CA284_RS07400, CA284_RS12985, CA284_RS09015